# Metabolic pathways - Chryseobacterium sp. PCH239 (part 3 of 6)
KEGG pathway chrh01100
Organism: Chryseobacterium sp. PCH239 (Prokaryotes > Bacteria > Bacteroidota > Chryseobacterium)
The steps and any description are KEGG's general ones. This genome's genes are matched to them by orthology.

## Riboflavin biosynthesis, plants and bacteria, GTP => riboflavin/FMN/FAD (module M00125, partly present)
Step 6: 5-Amino-6-(1-D-ribitylamino)uracil + L-3,4-Dihydroxybutan-2-one 4-phosphate <=> 6,7-Dimethyl-8-(D-ribityl)lumazine. 5-Amino-6-(1-D-ribitylamino)uracil + L-3,4-Dihydroxybutan-2-one 4-phosphate <=> 6,7-Dimethyl-8-(D-ribityl)lumazine + 2 H2O + Orthophosphate (R04457, EC 2.5.1.78). Catalysed by 6,7-dimethyl-8-ribityllumazine synthase: KBP46_14200.
Step 7: 6,7-Dimethyl-8-(D-ribityl)lumazine <=> Riboflavin. 2 6,7-Dimethyl-8-(D-ribityl)lumazine <=> Riboflavin + 5-Amino-6-(1-D-ribitylamino)uracil (R00066, EC 2.5.1.9). Catalysed by riboflavin synthase: KBP46_17485.
Step 8: Riboflavin <=> FMN. ATP + Riboflavin <=> ADP + FMN (R00549, EC 2.7.1.26). Catalysed by riboflavin kinase / FMN adenylyltransferase: KBP46_02410.
Step 9: FMN <=> FAD. ATP + FMN <=> Diphosphate + FAD (R00161, EC 2.7.7.2). Catalysed by riboflavin kinase / FMN adenylyltransferase: KBP46_02410.

## Menaquinone biosynthesis, chorismate (+ polyprenyl-PP) => menaquinol (module M00116, partly present)
Step 1: Chorismate <=> Isochorismate (R01717, EC 5.4.4.2). Catalysed by isochorismate synthase: KBP46_21265.
Step 2: Isochorismate <=> 2-Succinyl-5-enolpyruvyl-6-hydroxy-3-cyclohexene-1-carboxylate. Isochorismate + 2-Oxoglutarate <=> 2-Succinyl-5-enolpyruvyl-6-hydroxy-3-cyclohexene-1-carboxylate + CO2 (R08165, EC 2.2.1.9). Catalysed by 2-succinyl-5-enolpyruvyl-6-hydroxy-3-cyclohexene-1-carboxylate synthase: menD (KBP46_15905).
Step 3: 2-Succinyl-5-enolpyruvyl-6-hydroxy-3-cyclohexene-1-carboxylate <=> (1R,6R)-6-Hydroxy-2-succinylcyclohexa-2,4-diene-1-carboxylate. Reaction R08166. No gene is listed for this step.
Step 4: (1R,6R)-6-Hydroxy-2-succinylcyclohexa-2,4-diene-1-carboxylate <=> 2-Succinylbenzoate. 2-Succinylbenzoate + H2O <=> (1R,6R)-6-Hydroxy-2-succinylcyclohexa-2,4-diene-1-carboxylate (R04031, EC 4.2.1.113). Catalysed by o-succinylbenzoate synthase: KBP46_21120.
Step 5: 2-Succinylbenzoate <=> 2-Succinylbenzoyl-CoA. ATP + 2-Succinylbenzoate + CoA <=> AMP + Diphosphate + 2-Succinylbenzoyl-CoA (R04030, EC 6.2.1.26). Catalysed by o-succinylbenzoate---CoA ligase: KBP46_18600.
Step 6: 2-Succinylbenzoyl-CoA <=> 1,4-Dihydroxy-2-naphthoyl-CoA. 2-Succinylbenzoyl-CoA <=> 1,4-Dihydroxy-2-naphthoyl-CoA + H2O (R07263, EC 4.1.3.36). Catalysed by naphthoate synthase: KBP46_02300.
Step 7: 1,4-Dihydroxy-2-naphthoyl-CoA <=> 1,4-Dihydroxy-2-naphthoate. 1,4-Dihydroxy-2-naphthoyl-CoA + H2O <=> 1,4-Dihydroxy-2-naphthoate + CoA (R07262, EC 3.1.2.28). Catalysed by 1,4-dihydroxy-2-naphthoyl-CoA hydrolase: KBP46_21270.
Step 8: 1,4-Dihydroxy-2-naphthoate + all-trans-Polyprenyl diphosphate <=> Demethylmenaquinol. all-trans-Polyprenyl diphosphate + 1,4-Dihydroxy-2-naphthoate <=> Demethylmenaquinol + Diphosphate + CO2 (R10757, EC 2.5.1.74). Catalysed by 1,4-dihydroxy-2-naphthoate polyprenyltransferase: menA (KBP46_02305).
Step 9: Demethylmenaquinol <=> Menaquinol. Demethylmenaquinol + S-Adenosyl-L-methionine <=> Menaquinol + S-Adenosyl-L-homocysteine (R09736, EC 2.1.1.163). Catalysed by demethylmenaquinone methyltransferase / 2-methoxy-6-polyprenyl-1,4-benzoquinol methylase: ubiE (KBP46_06960).

## Lysine biosynthesis, succinyl-DAP pathway, aspartate => lysine (module M00016, partly present)
Step 1: L-Aspartate <=> 4-Phospho-L-aspartate. Reaction R00480 (KBP46_04035, KBP46_21110, thrA), as in step 1 of module M00018.
Step 2: 4-Phospho-L-aspartate <=> L-Aspartate 4-semialdehyde. Reaction R02291 (KBP46_13470), as in step 2 of module M00018.
Step 3: L-Aspartate 4-semialdehyde <=> (2S,4S)-4-Hydroxy-2,3,4,5-tetrahydrodipicolinate. L-Aspartate 4-semialdehyde + Pyruvate <=> (2S,4S)-4-Hydroxy-2,3,4,5-tetrahydrodipicolinate + H2O (R10147, EC 4.3.3.7). Catalysed by 4-hydroxy-tetrahydrodipicolinate synthase: KBP46_03310, KBP46_10535.
Step 4: (2S,4S)-4-Hydroxy-2,3,4,5-tetrahydrodipicolinate <=> 2,3,4,5-Tetrahydrodipicolinate. 2,3,4,5-Tetrahydrodipicolinate + NAD+ + H2O <=> (2S,4S)-4-Hydroxy-2,3,4,5-tetrahydrodipicolinate + NADH + H+ (R04198, EC 1.17.1.8). Catalysed by 4-hydroxy-tetrahydrodipicolinate reductase: dapB (KBP46_08725). Alternatively: 2,3,4,5-Tetrahydrodipicolinate + NADP+ + H2O <=> (2S,4S)-4-Hydroxy-2,3,4,5-tetrahydrodipicolinate + NADPH + H+ (R04199, EC 1.17.1.8). Catalysed by 4-hydroxy-tetrahydrodipicolinate reductase: dapB.
Step 5: 2,3,4,5-Tetrahydrodipicolinate <=> N-Succinyl-2-L-amino-6-oxoheptanedioate. Succinyl-CoA + 2,3,4,5-Tetrahydrodipicolinate + H2O <=> CoA + N-Succinyl-2-L-amino-6-oxoheptanedioate (R04365, EC 2.3.1.117). Catalysed by 2,3,4,5-tetrahydropyridine-2,6-dicarboxylate N-succinyltransferase: KBP46_03725.
Step 6: N-Succinyl-2-L-amino-6-oxoheptanedioate <=> N-Succinyl-LL-2,6-diaminoheptanedioate. N-Succinyl-LL-2,6-diaminoheptanedioate + 2-Oxoglutarate <=> N-Succinyl-2-L-amino-6-oxoheptanedioate + L-Glutamate (R04475, EC 2.6.1.17). Catalysed by acetylornithine/N-succinyldiaminopimelate aminotransferase: KBP46_06390, KBP46_19560.
Step 7: N-Succinyl-LL-2,6-diaminoheptanedioate <=> LL-2,6-Diaminoheptanedioate. Reaction R02734. No gene is listed for this step.
Step 8: LL-2,6-Diaminoheptanedioate <=> meso-2,6-Diaminoheptanedioate. Reaction R02735. No gene is listed for this step.
Step 9: meso-2,6-Diaminoheptanedioate <=> L-Lysine. meso-2,6-Diaminoheptanedioate <=> L-Lysine + CO2 (R00451, EC 4.1.1.20). Catalysed by diaminopimelate decarboxylase: lysA (KBP46_16110).

## Methionine biosynthesis, aspartate => homoserine => methionine (module M00017, partly present)
Step 1: L-Aspartate <=> 4-Phospho-L-aspartate. Reaction R00480 (KBP46_04035, KBP46_21110, thrA), as in step 1 of module M00018.
Step 2: 4-Phospho-L-aspartate <=> L-Aspartate 4-semialdehyde. Reaction R02291 (KBP46_13470), as in step 2 of module M00018.
Step 3: L-Aspartate 4-semialdehyde <=> L-Homoserine. Reaction R01773 (thrA), as in step 3 of module M00018. Alternatively: Reaction R01775 (thrA), as in step 3 of module M00018.
Step 4: L-Homoserine <=> O-Succinyl-L-homoserine. Succinyl-CoA + L-Homoserine <=> CoA + O-Succinyl-L-homoserine (R01777, EC 2.3.1.46). Catalysed by homoserine O-acetyltransferase/O-succinyltransferase: KBP46_12235.
Step 5: O-Succinyl-L-homoserine <=> L-Cystathionine. Reaction R03260. No gene is listed for this step.
Step 6: From the product of step 3: L-Homoserine <=> O-Phospho-L-homoserine. Reaction R01771 (KBP46_18930), as in step 4 of module M00018.
Step 7: O-Phospho-L-homoserine <=> L-Cystathionine. Reaction R13363. No gene is listed for this step.
Step 8: L-Cystathionine <=> L-Homocysteine. Reaction R01286. No gene is listed for this step.
Step 9: L-Homocysteine <=> L-Methionine. 5-Methyltetrahydrofolate + L-Homocysteine <=> Tetrahydrofolate + L-Methionine (R00946, EC 2.1.1.13). Catalysed by 5-methyltetrahydrofolate--homocysteine methyltransferase: metH (KBP46_12210), KBP46_12220. Alternatively: 5-Methyltetrahydropteroyltri-L-glutamate + L-Homocysteine <=> Tetrahydropteroyltri-L-glutamate + L-Methionine (R04405, EC 2.1.1.14). Catalysed by 5-methyltetrahydropteroyltriglutamate--homocysteine methyltransferase: metE (KBP46_05490).

## Pimeloyl-ACP biosynthesis, BioC-BioH pathway, malonyl-ACP => pimeloyl-ACP (module M00572, partly present)
Step 1: Malonyl-[acyl-carrier protein] <=> Malonyl-[acp] methyl ester. Reaction R09543. No gene is listed for this step.
Step 2: Malonyl-[acp] methyl ester <=> 3-Ketoglutaryl-[acp] methyl ester. Malonyl-[acp] methyl ester + Malonyl-[acyl-carrier protein] <=> 3-Ketoglutaryl-[acp] methyl ester + CO2 + Acyl-carrier protein (R10115, EC 2.3.1.179, 2.3.1.41). Catalysed by 3-oxoacyl-[acyl-carrier-protein] synthase I: KBP46_16820; 3-oxoacyl-[acyl-carrier-protein] synthase II: fabF, KBP46_16895.
Step 3: 3-Ketoglutaryl-[acp] methyl ester <=> 3-Hydroxyglutaryl-[acp] methyl ester. 3-Ketoglutaryl-[acp] methyl ester + NADPH + H+ <=> 3-Hydroxyglutaryl-[acp] methyl ester + NADP+ (R10116, EC 1.1.1.100). Catalysed by 3-oxoacyl-[acyl-carrier protein] reductase: KBP46_05920, fabG, KBP46_23255, KBP46_23260.
Step 4: 3-Hydroxyglutaryl-[acp] methyl ester <=> Enoylglutaryl-[acp] methyl ester. 3-Hydroxyglutaryl-[acp] methyl ester <=> Enoylglutaryl-[acp] methyl ester + H2O (R10117, EC 4.2.1.59). Catalysed by 3-hydroxyacyl-[acyl-carrier-protein] dehydratase: KBP46_16865.
Step 5: Enoylglutaryl-[acp] methyl ester <=> Glutaryl-[acp] methyl ester. Enoylglutaryl-[acp] methyl ester + NADPH + H+ <=> Glutaryl-[acp] methyl ester + NADP+ (R10118, EC 1.3.1.10). Catalysed by enoyl-[acyl-carrier protein] reductase I: KBP46_05130.
Step 6: Glutaryl-[acp] methyl ester <=> 3-Ketopimeloyl-[acp] methyl ester. Glutaryl-[acp] methyl ester + Malonyl-[acyl-carrier protein] <=> 3-Ketopimeloyl-[acp] methyl ester + CO2 + Acyl-carrier protein (R10119, EC 2.3.1.179, 2.3.1.41). Catalysed by 3-oxoacyl-[acyl-carrier-protein] synthase I: KBP46_16820; 3-oxoacyl-[acyl-carrier-protein] synthase II: fabF, KBP46_16895.
Step 7: 3-Ketopimeloyl-[acp] methyl ester <=> 3-Hydroxypimeloyl-[acp] methyl ester. 3-Ketopimeloyl-[acp] methyl ester + NADPH + H+ <=> 3-Hydroxypimeloyl-[acp] methyl ester + NADP+ (R10120, EC 1.1.1.100). Catalysed by 3-oxoacyl-[acyl-carrier protein] reductase: KBP46_05920, fabG, KBP46_23255, KBP46_23260.
Step 8: 3-Hydroxypimeloyl-[acp] methyl ester <=> Enoylpimeloyl-[acp] methyl ester. 3-Hydroxypimeloyl-[acp] methyl ester <=> Enoylpimeloyl-[acp] methyl ester + H2O (R10121, EC 4.2.1.59). Catalysed by 3-hydroxyacyl-[acyl-carrier-protein] dehydratase: KBP46_16865.
Step 9: Enoylpimeloyl-[acp] methyl ester <=> Pimeloyl-[acyl-carrier protein] methyl ester. Enoylpimeloyl-[acp] methyl ester + NADPH + H+ <=> Pimeloyl-[acyl-carrier protein] methyl ester + NADP+ (R10122, EC 1.3.1.10). Catalysed by enoyl-[acyl-carrier protein] reductase I: KBP46_05130.
Step 10: Pimeloyl-[acyl-carrier protein] methyl ester <=> Pimeloyl-[acyl-carrier protein]. Reaction R09725. No gene is listed for this step.

## Phenylacetate degradation, phenylaxetate => acetyl-CoA/succinyl-CoA (module M00878, partly present)
Step 1: Phenylacetic acid <=> Phenylacetyl-CoA. ATP + Phenylacetic acid + CoA <=> AMP + Diphosphate + Phenylacetyl-CoA (R02539, EC 6.2.1.30). Catalysed by phenylacetate-CoA ligase: KBP46_16795.
Step 2: Phenylacetyl-CoA <=> 2-(1,2-Epoxy-1,2-dihydrophenyl)acetyl-CoA. Phenylacetyl-CoA + Oxygen + NADPH + H+ <=> 2-(1,2-Epoxy-1,2-dihydrophenyl)acetyl-CoA + H2O + NADP+ (R09838, EC 1.14.13.149). Catalysed by ring-1,2-phenylacetyl-CoA epoxidase subunit PaaA: paaA (KBP46_11855); ring-1,2-phenylacetyl-CoA epoxidase subunit PaaB: paaB (KBP46_11850); ring-1,2-phenylacetyl-CoA epoxidase subunit PaaC: paaC (KBP46_11845); ring-1,2-phenylacetyl-CoA epoxidase subunit PaaD: paaJ (KBP46_11840); ring-1,2-phenylacetyl-CoA epoxidase subunit PaaE: KBP46_04570, KBP46_11860.
Step 3: 2-(1,2-Epoxy-1,2-dihydrophenyl)acetyl-CoA <=> 2-Oxepin-2(3H)-ylideneacetyl-CoA (R09837, EC 5.3.3.18). Catalysed by 2-(1,2-epoxy-1,2-dihydrophenyl)acetyl-CoA isomerase: KBP46_11835.
Step 4: 2-Oxepin-2(3H)-ylideneacetyl-CoA <=> 3-Oxo-5,6-dehydrosuberyl-CoA semialdehyde. 2-Oxepin-2(3H)-ylideneacetyl-CoA + H2O <=> 3-Oxo-5,6-dehydrosuberyl-CoA semialdehyde (R09836, EC 3.3.2.12). Catalysed by oxepin-CoA hydrolase / 3-oxo-5,6-dehydrosuberyl-CoA semialdehyde dehydrogenase: paaZ (KBP46_11800).
Step 5: 3-Oxo-5,6-dehydrosuberyl-CoA semialdehyde <=> 3-Oxo-5,6-dehydrosuberyl-CoA. 3-Oxo-5,6-dehydrosuberyl-CoA semialdehyde + NADP+ + H2O <=> 3-Oxo-5,6-dehydrosuberyl-CoA + NADPH + H+ (R09820, EC 1.2.1.91). Catalysed by oxepin-CoA hydrolase / 3-oxo-5,6-dehydrosuberyl-CoA semialdehyde dehydrogenase: paaZ.
Step 6: 3-Oxo-5,6-dehydrosuberyl-CoA <=> 5-Carboxy-2-pentenoyl-CoA. 3-Oxo-5,6-dehydrosuberyl-CoA + CoA <=> 5-Carboxy-2-pentenoyl-CoA + Acetyl-CoA (R09839, EC 2.3.1.223). Catalysed by 2-(1,2-epoxy-1,2-dihydrophenyl)acetyl-CoA isomerase: KBP46_11835.
Step 7: 5-Carboxy-2-pentenoyl-CoA <=> (3S)-3-Hydroxyadipyl-CoA. Reaction R06942. No gene is listed for this step.
Step 8: (3S)-3-Hydroxyadipyl-CoA <=> 3-Oxoadipyl-CoA. (3S)-3-Hydroxyadipyl-CoA + NAD+ <=> 3-Oxoadipyl-CoA + NADH + H+ (R06941, EC 1.1.1.157). Catalysed by 3-hydroxybutyryl-CoA dehydrogenase: KBP46_00425, KBP46_11830, KBP46_21140.
Step 9: 3-Oxoadipyl-CoA <=> Succinyl-CoA. Succinyl-CoA + Acetyl-CoA <=> CoA + 3-Oxoadipyl-CoA (R00829, EC 2.3.1.16). Catalysed by acetyl-CoA acyltransferase: KBP46_04600.

## Siroheme biosynthesis, glutamyl-tRNA => siroheme (module M00846, partly present)
Step 1: L-Glutamyl-tRNA(Glu) <=> (S)-4-Amino-5-oxopentanoate. Reaction R04109. No gene is listed for this step.
Step 2: (S)-4-Amino-5-oxopentanoate <=> 5-Aminolevulinate. Reaction R02272 (hemL), as in step 3 of module M00121.
Step 3: 5-Aminolevulinate <=> Porphobilinogen. Reaction R00036 (hemB), as in step 4 of module M00121.
Step 4: Porphobilinogen <=> Hydroxymethylbilane. Reaction R00084 (hemC), as in step 5 of module M00121.
Step 5: Hydroxymethylbilane <=> Uroporphyrinogen III. Reaction R03165 (KBP46_13645, KBP46_14080), as in step 6 of module M00121.
Step 6: Uroporphyrinogen III <=> Precorrin 2. 2 S-Adenosyl-L-methionine + Uroporphyrinogen III <=> 2 S-Adenosyl-L-homocysteine + Precorrin 2 (R03194, EC 2.1.1.107). Catalysed by uroporphyrin-III C-methyltransferase / precorrin-2 dehydrogenase / sirohydrochlorin ferrochelatase: cobA (KBP46_02825).
Step 7: Precorrin 2 <=> Sirohydrochlorin. Precorrin 2 + NAD+ <=> Sirohydrochlorin + NADH + H+ (R03947, EC 1.3.1.76). Catalysed by uroporphyrin-III C-methyltransferase / precorrin-2 dehydrogenase / sirohydrochlorin ferrochelatase: cobA.
Step 8: Sirohydrochlorin <=> Siroheme. Siroheme + 2 H+ <=> Fe2+ + Sirohydrochlorin (R02864, EC 4.99.1.4). Catalysed by uroporphyrin-III C-methyltransferase / precorrin-2 dehydrogenase / sirohydrochlorin ferrochelatase: cobA.

## Tryptophan biosynthesis, chorismate => tryptophan (module M00023, partly present)
Step 1: Chorismate <=> Anthranilate. Chorismate + Ammonia <=> Anthranilate + Pyruvate + H2O (R00985, EC 4.1.3.27). Catalysed by anthranilate synthase component II: KBP46_07080. Alternatively: Chorismate + L-Glutamine <=> Anthranilate + Pyruvate + L-Glutamate (R00986, EC 4.1.3.27). Catalysed by anthranilate synthase component II: KBP46_07080.
Step 2: Anthranilate <=> N-(5-Phospho-D-ribosyl)anthranilate. N-(5-Phospho-D-ribosyl)anthranilate + Diphosphate <=> Anthranilate + 5-Phospho-alpha-D-ribose 1-diphosphate (R01073, EC 2.4.2.18). Catalysed by anthranilate phosphoribosyltransferase: trpD (KBP46_07085).
Step 3: N-(5-Phospho-D-ribosyl)anthranilate <=> 1-(2-Carboxyphenylamino)-1-deoxy-D-ribulose 5-phosphate (R03509, EC 5.3.1.24). Catalysed by phosphoribosylanthranilate isomerase: KBP46_07095.
Step 4: 1-(2-Carboxyphenylamino)-1-deoxy-D-ribulose 5-phosphate <=> Indoleglycerol phosphate. 1-(2-Carboxyphenylamino)-1-deoxy-D-ribulose 5-phosphate <=> Indoleglycerol phosphate + CO2 + H2O (R03508, EC 4.1.1.48). Catalysed by indole-3-glycerol phosphate synthase: trpC (KBP46_07090).
Step 5: Indoleglycerol phosphate <=> L-Tryptophan. L-Serine + Indoleglycerol phosphate <=> L-Tryptophan + D-Glyceraldehyde 3-phosphate + H2O (R02722, EC 4.2.1.20). Catalysed by tryptophan synthase alpha chain: KBP46_07115; tryptophan synthase beta chain: trpB (KBP46_07110).

## Thiamine biosynthesis, prokaryotes, AIR (+ DXP/tyrosine) => TMP/TPP (module M00127, partly present)
Step 1: Sulfur-carrier protein <=> Adenylyl-[sulfur-carrier protein]. Reaction R07459. No gene is listed for this step.
Step 2: Adenylyl-[sulfur-carrier protein] <=> Thiocarboxy-[sulfur-carrier protein]. Reaction R07461. No gene is listed for this step.
Step 3: New starting compound: L-Tyrosine <=> Iminoglycine. L-Tyrosine + S-Adenosyl-L-methionine + Reduced acceptor <=> Iminoglycine + 4-Cresol + 5'-Deoxyadenosine + L-Methionine + Acceptor (R10246, EC 4.1.99.19). Catalysed by 2-iminoacetate synthase: thiH (KBP46_16600).
Step 4: 1-Deoxy-D-xylulose 5-phosphate + Iminoglycine + Thiocarboxy-[sulfur-carrier protein] <=> 2-[(2R,5Z)-2-Carboxy-4-methylthiazol-5(2H)-ylidene]ethyl phosphate. 1-Deoxy-D-xylulose 5-phosphate + Iminoglycine + Thiocarboxy-[sulfur-carrier protein] <=> 2-[(2R,5Z)-2-Carboxy-4-methylthiazol-5(2H)-ylidene]ethyl phosphate + Sulfur-carrier protein + 2 H2O (R10247, EC 2.8.1.10). Catalysed by thiazole synthase: KBP46_16595.
Step 5: 2-[(2R,5Z)-2-Carboxy-4-methylthiazol-5(2H)-ylidene]ethyl phosphate <=> 2-(2-Carboxy-4-methylthiazol-5-yl)ethyl phosphate. Reaction R09977. No gene is listed for this step.
Step 6: New starting compound: Aminoimidazole ribotide <=> 4-Amino-2-methyl-5-(phosphooxymethyl)pyrimidine. Aminoimidazole ribotide + S-Adenosyl-L-methionine <=> 4-Amino-2-methyl-5-(phosphooxymethyl)pyrimidine + 5'-Deoxyadenosine + L-Methionine + Formate + CO (R03472, EC 4.1.99.17). Catalysed by phosphomethylpyrimidine synthase: thiC (KBP46_16575).
Step 7: 4-Amino-2-methyl-5-(phosphooxymethyl)pyrimidine <=> 4-Amino-5-hydroxymethyl-2-methylpyrimidine diphosphate. ATP + 4-Amino-2-methyl-5-(phosphooxymethyl)pyrimidine <=> ADP + 4-Amino-5-hydroxymethyl-2-methylpyrimidine diphosphate (R04509, EC 2.7.4.7). Catalysed by hydroxymethylpyrimidine/phosphomethylpyrimidine kinase: KBP46_16585.
Step 8: 4-Amino-5-hydroxymethyl-2-methylpyrimidine diphosphate + 2-(2-Carboxy-4-methylthiazol-5-yl)ethyl phosphate <=> Thiamin monophosphate. 4-Amino-5-hydroxymethyl-2-methylpyrimidine diphosphate + 2-(2-Carboxy-4-methylthiazol-5-yl)ethyl phosphate <=> Thiamin monophosphate + Diphosphate + CO2 (R10712, EC 2.5.1.3). Catalysed by thiamine-phosphate pyrophosphorylase: KBP46_16580, KBP46_16590.
Step 9: Thiamin monophosphate <=> Thiamin diphosphate. ATP + Thiamin monophosphate <=> ADP + Thiamin diphosphate (R00617, EC 2.7.4.16). Catalysed by thiamine-monophosphate kinase: thiL (KBP46_14670).

## Arginine biosynthesis, glutamate => acetylcitrulline => arginine (module M00845, partly present)
Step 1: L-Glutamate <=> N-Acetyl-L-glutamate. Reaction R00259. No gene is listed for this step.
Step 2: N-Acetyl-L-glutamate <=> N-Acetyl-L-glutamate 5-phosphate. ATP + N-Acetyl-L-glutamate <=> ADP + N-Acetyl-L-glutamate 5-phosphate (R02649, EC 2.7.2.8). Catalysed by acetylglutamate kinase: argB (KBP46_06380).
Step 3: N-Acetyl-L-glutamate 5-phosphate <=> N-Acetyl-L-glutamate 5-semialdehyde. N-Acetyl-L-glutamate 5-semialdehyde + Orthophosphate + NADP+ <=> N-Acetyl-L-glutamate 5-phosphate + NADPH + H+ (R03443, EC 1.2.1.38). Catalysed by N-acetyl-gamma-glutamyl-phosphate reductase: KBP46_06395.
Step 4: N-Acetyl-L-glutamate 5-semialdehyde <=> N-Acetylornithine. N-Acetylornithine + 2-Oxoglutarate <=> N-Acetyl-L-glutamate 5-semialdehyde + L-Glutamate (R02283, EC 2.6.1.11). Catalysed by acetylornithine/N-succinyldiaminopimelate aminotransferase: KBP46_06390, KBP46_19560.
Step 5: N-Acetylornithine + Carbamoyl phosphate <=> N-Acetyl-L-citrulline. Reaction R07245. No gene is listed for this step.
Step 6: N-Acetyl-L-citrulline <=> L-Citrulline. N-Acetyl-L-citrulline + H2O <=> Acetate + L-Citrulline (R09107, EC 3.5.1.16). Catalysed by acetylornithine deacetylase: KBP46_06375.
Step 7: L-Citrulline + L-Aspartate <=> N-(L-Arginino)succinate. ATP + L-Citrulline + L-Aspartate <=> AMP + Diphosphate + N-(L-Arginino)succinate (R01954, EC 6.3.4.5). Catalysed by argininosuccinate synthase: argG (KBP46_06400).
Step 8: N-(L-Arginino)succinate <=> L-Arginine + Fumarate. N-(L-Arginino)succinate <=> Fumarate + L-Arginine (R01086, EC 4.3.2.1). Catalysed by argininosuccinate lyase: argH (KBP46_06370).

## PreQ1 biosynthesis, GTP => 7-Aminomethyl-7-deazaguanine (module M00988, partly present)
Step 1: GTP <=> Formamidopyrimidine nucleoside triphosphate. Reaction R00428 (folE), as in step 1 of module M00126.
Step 2: Formamidopyrimidine nucleoside triphosphate <=> 2,5-Diaminopyrimidine nucleoside triphosphate. Reaction R05046 (folE), as in step 2 of module M00126.
Step 3: 2,5-Diaminopyrimidine nucleoside triphosphate <=> 2,5-Diamino-6-(5'-triphosphoryl-3',4'-trihydroxy-2'-oxopentyl)-amino-4-oxopyrimidine. Reaction R05048 (folE), as in step 3 of module M00126.
Step 4: 2,5-Diamino-6-(5'-triphosphoryl-3',4'-trihydroxy-2'-oxopentyl)-amino-4-oxopyrimidine <=> 7,8-Dihydroneopterin 3'-triphosphate. Reaction R04639 (folE), as in step 4 of module M00126.
Step 5: 7,8-Dihydroneopterin 3'-triphosphate <=> 6-Carboxy-5,6,7,8-tetrahydropterin. 7,8-Dihydroneopterin 3'-triphosphate + H2O <=> 6-Carboxy-5,6,7,8-tetrahydropterin + Acetaldehyde + Triphosphate (R09959, EC 4.1.2.50). Catalysed by 6-pyruvoyltetrahydropterin/6-carboxytetrahydropterin synthase: KBP46_19385.
Step 6: 6-Carboxy-5,6,7,8-tetrahydropterin <=> 7-Carboxy-7-carbaguanine. 6-Carboxy-5,6,7,8-tetrahydropterin <=> 7-Carboxy-7-carbaguanine + Ammonia (R10002, EC 4.3.99.3). Catalysed by 7-carboxy-7-deazaguanine synthase: KBP46_16385.
Step 7: 7-Carboxy-7-carbaguanine <=> 7-Cyano-7-carbaguanine. Reaction R09978. No gene is listed for this step.
Step 8: 7-Cyano-7-carbaguanine <=> 7-Aminomethyl-7-carbaguanine. Reaction R07605. No gene is listed for this step.

## Methylcitrate cycle (module M00982, partly present)
Step 1: Oxaloacetate + Propanoyl-CoA <=> 2-Methylcitrate. Reaction R00931. No gene is listed for this step.
Step 2: 2-Methylcitrate <=> 2-Methyl-trans-aconitate. Reaction R11263. No gene is listed for this step.
Step 3: 2-Methyl-trans-aconitate <=> (Z)-But-2-ene-1,2,3-tricarboxylate. Reaction R11264. No gene is listed for this step.
Step 4: (Z)-But-2-ene-1,2,3-tricarboxylate <=> (2S,3R)-3-Hydroxybutane-1,2,3-tricarboxylate. (2S,3R)-3-Hydroxybutane-1,2,3-tricarboxylate <=> (Z)-But-2-ene-1,2,3-tricarboxylate + H2O (R04425, EC 4.2.1.99). Catalysed by aconitate hydratase 2 / 2-methylisocitrate dehydratase: KBP46_16640; aconitate hydratase A / 2-methylisocitrate dehydratase: KBP46_16635.
Step 5: (2S,3R)-3-Hydroxybutane-1,2,3-tricarboxylate <=> Succinate. (2S,3R)-3-Hydroxybutane-1,2,3-tricarboxylate <=> Pyruvate + Succinate (R00409, EC 4.1.3.30). Catalysed by isocitrate/methylisocitrate lyase: aceA.
Step 6: Succinate <=> Fumarate. Reaction R02164 (KBP46_17785, KBP46_20520, KBP46_17790, KBP46_20515, KBP46_17780, KBP46_20525), as in step 8 of module M00009.
Step 7: Fumarate <=> (S)-Malate. Reaction R01082 (KBP46_16250, fumC), as in step 9 of module M00009.
Step 8: (S)-Malate <=> Oxaloacetate. Reaction R00342 (KBP46_20555), as in step 10 of module M00009. Alternatively: Reaction R00361 (mqo), as in step 10 of module M00009.

## Shikimate pathway, phosphoenolpyruvate + erythrose-4P => chorismate (module M00022, partly present)
Step 1: Phosphoenolpyruvate + D-Erythrose 4-phosphate <=> 2-Dehydro-3-deoxy-D-arabino-heptonate 7-phosphate. Reaction R01826. No gene is listed for this step.
Step 2: 2-Dehydro-3-deoxy-D-arabino-heptonate 7-phosphate <=> 3-Dehydroquinate. 2-Dehydro-3-deoxy-D-arabino-heptonate 7-phosphate <=> 3-Dehydroquinate + Orthophosphate (R03083, EC 4.2.3.4). Catalysed by 3-dehydroquinate synthase: aroB (KBP46_03445).
Step 3: 3-Dehydroquinate <=> 3-Dehydroshikimate. 3-Dehydroquinate <=> 3-Dehydroshikimate + H2O (R03084, EC 4.2.1.10). Catalysed by 3-dehydroquinate dehydratase II: KBP46_13085.
Step 4: 3-Dehydroshikimate <=> Shikimate. Reaction R02413. No gene is listed for this step.
Step 5: Shikimate <=> Shikimate 3-phosphate. ATP + Shikimate <=> ADP + Shikimate 3-phosphate (R02412, EC 2.7.1.71). Catalysed by shikimate kinase: KBP46_10400.
Step 6: Shikimate 3-phosphate <=> 5-O-(1-Carboxyvinyl)-3-phosphoshikimate. Phosphoenolpyruvate + Shikimate 3-phosphate <=> Orthophosphate + 5-O-(1-Carboxyvinyl)-3-phosphoshikimate (R03460, EC 2.5.1.19). Catalysed by 3-phosphoshikimate 1-carboxyvinyltransferase: KBP46_17160.
Step 7: 5-O-(1-Carboxyvinyl)-3-phosphoshikimate <=> Chorismate. 5-O-(1-Carboxyvinyl)-3-phosphoshikimate <=> Chorismate + Orthophosphate (R01714, EC 4.2.3.5). Catalysed by chorismate synthase: aroC (KBP46_18870).

## C5 isoprenoid biosynthesis, mevalonate pathway (module M00095, partly present)
Step 1: Acetyl-CoA <=> Acetoacetyl-CoA. 2 Acetyl-CoA <=> CoA + Acetoacetyl-CoA (R00238, EC 2.3.1.16, 2.3.1.9). Catalysed by acetyl-CoA C-acetyltransferase: KBP46_02180, KBP46_04830, KBP46_13800; acetyl-CoA acyltransferase: KBP46_04600.
Step 2: Acetoacetyl-CoA + Acetyl-CoA <=> (S)-3-Hydroxy-3-methylglutaryl-CoA. (S)-3-Hydroxy-3-methylglutaryl-CoA + CoA <=> Acetyl-CoA + H2O + Acetoacetyl-CoA (R01978, EC 2.3.3.10). Catalysed by hydroxymethylglutaryl-CoA synthase: KBP46_20920.
Step 3: (S)-3-Hydroxy-3-methylglutaryl-CoA <=> (R)-Mevalonate. Reaction R02082. No gene is listed for this step.
Step 4: (R)-Mevalonate <=> (R)-5-Phosphomevalonate. ATP + (R)-Mevalonate <=> ADP + (R)-5-Phosphomevalonate (R02245, EC 2.7.1.36). Catalysed by mevalonate kinase: KBP46_02190.
Step 5: (R)-5-Phosphomevalonate <=> (R)-5-Diphosphomevalonate. Reaction R03245. No gene is listed for this step.
Step 6: (R)-5-Diphosphomevalonate <=> Isopentenyl diphosphate. ATP + (R)-5-Diphosphomevalonate <=> ADP + Orthophosphate + Isopentenyl diphosphate + CO2 (R01121, EC 4.1.1.33). Catalysed by diphosphomevalonate decarboxylase: KBP46_21420.
Step 7: Isopentenyl diphosphate <=> Dimethylallyl diphosphate (R01123, EC 5.3.3.2). Catalysed by isopentenyl-diphosphate Delta-isomerase: idi (KBP46_06880).

## Glucuronate degradation, glucuronate => pyruvate + glyceraldehyde-3P (module M00061, partly present)
Step 1: D-Glucuronate <=> D-Fructuronate (R01482, EC 5.3.1.12). Catalysed by glucuronate isomerase: uxaC (KBP46_03995).
Step 2: D-Fructuronate <=> D-Mannonate. Reaction R02454. No gene is listed for this step.
Step 3: D-Mannonate <=> 2-Dehydro-3-deoxy-D-gluconate. D-Mannonate <=> 2-Dehydro-3-deoxy-D-gluconate + H2O (R05606, EC 4.2.1.8). Catalysed by mannonate dehydratase: uxuA (KBP46_04005).
Step 4: 2-Dehydro-3-deoxy-D-gluconate <=> 2-Dehydro-3-deoxy-6-phospho-D-gluconate. ATP + 2-Dehydro-3-deoxy-D-gluconate <=> ADP + 2-Dehydro-3-deoxy-6-phospho-D-gluconate (R01541, EC 2.7.1.45). Catalysed by 2-dehydro-3-deoxygluconokinase: KBP46_03990.
Step 5: 2-Dehydro-3-deoxy-6-phospho-D-gluconate <=> Pyruvate + D-Glyceraldehyde 3-phosphate. 2-Dehydro-3-deoxy-6-phospho-D-gluconate <=> D-Glyceraldehyde 3-phosphate + Pyruvate (R05605, EC 4.1.2.14). Catalysed by 2-dehydro-3-deoxyphosphogluconate aldolase / (4S)-4-hydroxy-2-oxoglutarate aldolase: KBP46_03985.

## Tyrosine degradation, tyrosine => homogentisate (module M00044, partly present)
Step 1: L-Tyrosine <=> 3-(4-Hydroxyphenyl)pyruvate. L-Tyrosine + 2-Oxoglutarate <=> 3-(4-Hydroxyphenyl)pyruvate + L-Glutamate (R00734, EC 2.6.1.1, 2.6.1.9). Catalysed by aspartate aminotransferase: KBP46_02360, KBP46_05220, KBP46_19195; histidinol-phosphate aminotransferase: hisC.
Step 2: 3-(4-Hydroxyphenyl)pyruvate <=> Homogentisate. 3-(4-Hydroxyphenyl)pyruvate + Oxygen <=> Homogentisate + CO2 (R02521, EC 1.13.11.27). Catalysed by 4-hydroxyphenylpyruvate dioxygenase: hppD (KBP46_09495).
Step 3: Homogentisate <=> 4-Maleylacetoacetate. Homogentisate + Oxygen <=> 4-Maleylacetoacetate (R02519, EC 1.13.11.5). Catalysed by homogentisate 1,2-dioxygenase: KBP46_09475.
Step 4: 4-Maleylacetoacetate <=> 4-Fumarylacetoacetate. Reaction R03181. No gene is listed for this step.
Step 5: 4-Fumarylacetoacetate <=> Acetoacetate + Fumarate. Acetoacetate + Fumarate <=> 4-Fumarylacetoacetate + H2O (R01364, EC 3.7.1.2). Catalysed by fumarylacetoacetase: fahA (KBP46_09505).

## NAD biosynthesis, aspartate => quinolinate => NAD (module M00115, partly present)
Step 1: L-Aspartate <=> Iminoaspartate. L-Aspartate + Oxygen <=> Iminoaspartate + Hydrogen peroxide (R00481, EC 1.4.3.16). Catalysed by L-aspartate oxidase: nadB (KBP46_13450).
Step 2: Iminoaspartate <=> Quinolinate. Reaction R04292. No gene is listed for this step.
Step 3: Quinolinate <=> Nicotinate D-ribonucleotide. Nicotinate D-ribonucleotide + Diphosphate + CO2 <=> Quinolinate + 5-Phospho-alpha-D-ribose 1-diphosphate (R03348, EC 2.4.2.19). Catalysed by nicotinate-nucleotide pyrophosphorylase (carboxylating): nadC (KBP46_13455).
Step 4: Nicotinate D-ribonucleotide <=> Deamino-NAD+. ATP + Nicotinate D-ribonucleotide <=> Diphosphate + Deamino-NAD+ (R03005, EC 2.7.7.18). Catalysed by nicotinate-nucleotide adenylyltransferase: KBP46_12340.
Step 5: Deamino-NAD+ <=> NAD+. ATP + Deamino-NAD+ + Ammonia <=> AMP + Diphosphate + NAD+ (R00189, EC 6.3.1.5). Catalysed by NAD+ synthase: nadE (KBP46_20705).

## Pyrimidine deoxyribonucleotide biosynthesis, UDP => dTTP (module M00938, partly present)
Step 1: UDP <=> dUDP. Reaction R02018 (KBP46_19920, KBP46_19930), as in step 7 of module M00053.
Step 2: dUDP <=> dUTP. Reaction R02331 (KBP46_05370), as in step 8 of module M00053.
Step 3: dUTP <=> dUMP. Reaction R02100. No gene is listed for this step.
Step 4: dUMP <=> dTMP. dUMP + 5,10-Methylenetetrahydrofolate <=> Dihydrofolate + dTMP (R02101, EC 2.1.1.45). Catalysed by thymidylate synthase: KBP46_20905.
Step 5: dTMP <=> dTDP. Reaction R02094. No gene is listed for this step.
Step 6: dTDP <=> dTTP. ATP + dTDP <=> ADP + dTTP (R02093, EC 2.7.4.6). Catalysed by nucleoside-diphosphate kinase: KBP46_05370.

## Adenine ribonucleotide degradation, AMP => Urate (module M00958, partly present)
Step 1: AMP <=> IMP. Reaction R00181. No gene is listed for this step.
Step 2: IMP <=> Inosine. IMP + H2O <=> Inosine + Orthophosphate (R01126, EC 3.1.3.5). Catalysed by 5'-nucleotidase: KBP46_10545, KBP46_18785; 5'/3'-nucleotidase: surE (KBP46_15020).
Step 3: From the substrate of step 1: AMP <=> Adenosine. AMP + H2O <=> Adenosine + Orthophosphate (R00183, EC 3.1.3.5). Catalysed by 5'-nucleotidase: KBP46_10545, KBP46_18785; 5'/3'-nucleotidase: surE.
Step 4: Adenosine <=> Inosine. Adenosine + H2O <=> Inosine + Ammonia (R01560, EC 3.5.4.4). Catalysed by adenosine deaminase CECR1: KBP46_22785.
Step 5: Inosine <=> Hypoxanthine. Inosine + Orthophosphate <=> Hypoxanthine + alpha-D-Ribose 1-phosphate (R01863, EC 2.4.2.1). Catalysed by purine-nucleoside phosphorylase: deoD (KBP46_10930).
Step 6: Hypoxanthine <=> Xanthine. Reaction R01768 or R01769. No gene is listed for this step.
Step 7: Xanthine <=> Urate. Reaction R02103 or R02107. No gene is listed for this step.

## UDP-MurNAc biosynthesis, Fru-6P => UDP-MurNAc (module M00995, partly present)
Step 1: D-Fructose 6-phosphate <=> D-Glucosamine 6-phosphate. L-Glutamine + D-Fructose 6-phosphate <=> L-Glutamate + D-Glucosamine 6-phosphate (R00768, EC 2.6.1.16). Catalysed by glutamine---fructose-6-phosphate transaminase (isomerizing): glmS (KBP46_10365).
Step 2: D-Glucosamine 6-phosphate <=> alpha-D-Glucosamine 1-phosphate. Reaction R02060. No gene is listed for this step.
Step 3: alpha-D-Glucosamine 1-phosphate <=> N-Acetyl-alpha-D-glucosamine 1-phosphate. Reaction R05332. No gene is listed for this step.
Step 4: N-Acetyl-alpha-D-glucosamine 1-phosphate <=> UDP-N-acetyl-alpha-D-glucosamine. Reaction R00416. No gene is listed for this step.
Step 5: UDP-N-acetyl-alpha-D-glucosamine <=> UDP-N-acetyl-3-(1-carboxyvinyl)-D-glucosamine. Phosphoenolpyruvate + UDP-N-acetyl-alpha-D-glucosamine <=> UDP-N-acetyl-3-(1-carboxyvinyl)-D-glucosamine + Orthophosphate (R00660, EC 2.5.1.7). Catalysed by UDP-N-acetylglucosamine 1-carboxyvinyltransferase: murA (KBP46_19270).
Step 6: UDP-N-acetyl-3-(1-carboxyvinyl)-D-glucosamine <=> UDP-N-acetylmuramate. UDP-N-acetylmuramate + NAD+ <=> UDP-N-acetyl-3-(1-carboxyvinyl)-D-glucosamine + NADH + H+ (R03191, EC 1.3.1.98). Catalysed by UDP-N-acetylmuramate dehydrogenase: murB (KBP46_19185). Alternatively: UDP-N-acetylmuramate + NADP+ <=> UDP-N-acetyl-3-(1-carboxyvinyl)-D-glucosamine + NADPH + H+ (R03192, EC 1.3.1.98). Catalysed by UDP-N-acetylmuramate dehydrogenase: murB.

## UDP-ManNAc3NAcA biosynthesis, UDP-GlcNAc => UDP-ManNAc3NAcA (module M01035, partly present)
Step 1: UDP-N-acetyl-alpha-D-glucosamine <=> UDP-N-acetyl-2-amino-2-deoxy-D-glucuronate. UDP-N-acetyl-alpha-D-glucosamine + 2 NAD+ + H2O <=> UDP-N-acetyl-2-amino-2-deoxy-D-glucuronate + 2 NADH + 2 H+ (R00421, EC 1.1.1.136). Catalysed by UDP-N-acetyl-D-glucosamine/UDP-N-acetyl-D-galactosamine dehydrogenase: KBP46_08620, KBP46_20000.
Step 2: UDP-N-acetyl-2-amino-2-deoxy-D-glucuronate <=> UDP-2-acetamido-2-deoxy-alpha-D-ribo-hex-3-uluronate. UDP-N-acetyl-2-amino-2-deoxy-D-glucuronate + NAD+ <=> UDP-2-acetamido-2-deoxy-alpha-D-ribo-hex-3-uluronate + NADH + H+ (R10140, EC 1.1.1.335). Catalysed by UDP-N-acetyl-2-amino-2-deoxyglucuronate dehydrogenase: KBP46_20020.
Step 3: UDP-2-acetamido-2-deoxy-alpha-D-ribo-hex-3-uluronate <=> UDP-2-acetamido-3-amino-2,3-dideoxy-alpha-D-glucuronate. UDP-2-acetamido-2-deoxy-alpha-D-ribo-hex-3-uluronate + L-Glutamate <=> UDP-2-acetamido-3-amino-2,3-dideoxy-alpha-D-glucuronate + 2-Oxoglutarate (R10141, EC 2.6.1.98). Catalysed by UDP-2-acetamido-2-deoxy-ribo-hexuluronate aminotransferase: KBP46_06580, KBP46_20010.
Step 4: UDP-2-acetamido-3-amino-2,3-dideoxy-alpha-D-glucuronate <=> UDP-2,3-diacetamido-2,3-dideoxy-alpha-D-glucuronate. Acetyl-CoA + UDP-2-acetamido-3-amino-2,3-dideoxy-alpha-D-glucuronate <=> CoA + UDP-2,3-diacetamido-2,3-dideoxy-alpha-D-glucuronate (R10100, EC 2.3.1.201). Catalysed by UDP-2-acetamido-3-amino-2,3-dideoxy-glucuronate N-acetyltransferase: KBP46_20015.
Step 5: UDP-2,3-diacetamido-2,3-dideoxy-alpha-D-glucuronate <=> UDP-2,3-diacetamido-2,3-dideoxy-alpha-D-mannuronate. Reaction R09600. No gene is listed for this step.
